pyrimidine deoxyribonucleotide phosphorylation in an organism or community that the file does not name
Subsystem of C_beijerinckii_13821 (DriesClose/Validation-PaRMMoSaHN), a genome-scale metabolic model of an organism or community that the file does not name. It holds 15 reactions and 4 genes.

- ATP + 2'-Deoxy-5-hydroxymethylcytidine-5'-diphosphate ⇌ ADP + 2'-Deoxy-5-hydroxymethylcytidine-5'-triphosphate in the cytosol. ATP:2'-deoxy-5-hydroxymethylcytidine-5'-diphosphate phosphotransferase (EC 2.7.4.6), encoded by EGBHEG_10225. KEGG R00139; MetaNetX MNXR106405.
- ATP + UDP ⇌ ADP + UTP in the cytosol. ATP:UDP phosphotransferase (EC 2.7.4.6), encoded by EGBHEG_10225. KEGG R00156; MetaNetX MNXR101935.
- ATP + GDP ⇌ ADP + GTP in the cytosol. ATP:GDP phosphotransferase (EC 2.7.4.6), encoded by EGBHEG_10225. KEGG R00330; MetaNetX MNXR96119.
- ATP + NDP ⇌ ADP + NTP in the cytosol. ATP:nucleoside-diphosphate phosphotransferase (EC 2.7.4.6), encoded by EGBHEG_10225. KEGG R00331; MetaNetX MNXR106478.
- ATP + CDP ⇌ ADP + CTP in the cytosol. ATP:CDP phosphotransferase (EC 2.7.4.6), encoded by EGBHEG_10225. KEGG R00570; MetaNetX MNXR101936.
- ATP + IDP ⇌ ADP + ITP in the cytosol. ATP:IDP phosphotransferase (EC 2.7.4.6), encoded by EGBHEG_10225. KEGG R00722; MetaNetX MNXR101941.
- ATP + dADP ⇌ ADP + dATP in the cytosol. ATP:dADP phosphotransferase (EC 2.7.4.6), encoded by EGBHEG_10225. KEGG R01137; MetaNetX MNXR101940.
- ATP + dGDP ⇌ ADP + dGTP in the cytosol. ATP:dGDP phosphotransferase (EC 2.7.4.6), encoded by EGBHEG_10225. KEGG R01857; MetaNetX MNXR96118.
- H+ + ATP + dTMP ⇌ ADP + dTDP in the cytosol. ATP:dTMP phosphotransferase (EC 2.7.4.12, 2.7.4.13, 2.7.4.9), encoded by EGBHEG_19370 or EGBHEG_24465. KEGG R02094; MetaNetX MNXR97804.
- ATP + dTDP ⇌ ADP + TTP in the cytosol. ATP:dTDP phosphotransferase (EC 2.7.4.6), encoded by EGBHEG_10225. KEGG R02093; MetaNetX MNXR101937.
- H+ + ATP + dUMP ⇌ ADP + dUDP in the cytosol. ATP:dUMP phosphotransferase (EC 2.7.4.12, 2.7.4.13, 2.7.4.9), encoded by EGBHEG_24465. KEGG R02098; MetaNetX MNXR105160.
- ATP + dUDP ⇌ ADP + dUTP in the cytosol. ATP:dUDP phosphotransferase (EC 2.7.4.6), encoded by EGBHEG_10225. KEGG R02331; MetaNetX MNXR101938.
- ATP + dCDP ⇌ ADP + dCTP in the cytosol. ATP:dCDP phosphotransferase (EC 2.7.4.6), encoded by EGBHEG_10225. KEGG R02326; MetaNetX MNXR101939.
- ATP + dIDP ⇌ ADP + dITP in the cytosol. ATP:dIDP phosphotransferase (EC 2.7.4.6), encoded by EGBHEG_10225. KEGG R03530; MetaNetX MNXR101934.
- ATP + Deoxynucleoside phosphate ⇌ ADP + Deoxynucleoside diphosphate in the cytosol. ATP:deoxynucleoside-phosphate phosphotransferase (EC 2.7.4.25, 2.7.4.14, 2.7.4.13), encoded by EGBHEG_03945.

Genes: EGBHEG_10225, EGBHEG_19370, EGBHEG_24465, EGBHEG_03945